Glycerophospholipid metabolism in an organism or community that the file does not name
Subsystem of Ochrobactrum_SEED_model (davidarturolr/BCOM4102), a genome-scale metabolic model of an organism or community that the file does not name. It holds 8 reactions and 6 genes.
The model file names no subsystems; reactions are grouped by the subsystem or pathway that their identifiers have in BiGG, VMH, KEGG or MetaCyc, so a group may be only a fragment of its pathway.

1. Serine-phosphoethanolamine ethanolaminephosphohydrolase (rxn02026_c0), EC 3.1.4.13
   H2O + Serine phosphoethanolamine <=> L-Serine + H+ + Phosphoethanolamine  (cytosol_0)
   Genes: fig|6666666.757262.peg.1906

2. CTP:ethanolamine-phosphate cytidylyltransferase (rxn01479_c0), EC 2.7.7.14
   CTP + Phosphoethanolamine <=> PPi + CDPethanolamine  (cytosol_0)
   Genes: fig|6666666.757262.peg.2443

3. sn-Glycero-3-phosphocholine glycerophosphohydrolase (rxn00758_c0), EC 3.1.4.2, 3.1.4.46
   H2O + Glycerophosphocholine => H+ + Glycerol-3-phosphate + Choline  (cytosol_0)
   Genes: fig|6666666.757262.peg.1293

4. sn-Glycerol-3-phosphate:NADP+ 2-oxidoreductase (rxn00612_c0), EC 1.1.1.94
   NADP + Glycerol-3-phosphate <=> NADPH + H+ + Glycerone-phosphate  (cytosol_0)
   Genes: fig|6666666.757262.peg.82 or fig|6666666.757262.peg.82

5. sn-Glycerol-3-phosphate:NAD+ 2-oxidoreductase (rxn00611_c0), EC 1.1.1.8, 1.1.1.94
   NAD + Glycerol-3-phosphate <=> NADH + H+ + Glycerone-phosphate  (cytosol_0)
   Genes: fig|6666666.757262.peg.82 or fig|6666666.757262.peg.82

6. sn-Glycerol-3-phosphate:(acceptor) 2-oxidoreductase (rxn00616_c0), EC 1.1.5.3, 1.1.99.5
   FAD + H+ + Glycerol-3-phosphate <=> Glycerone-phosphate + FADH2  (cytosol_0)
   Genes: fig|6666666.757262.peg.527

7. sn-Glycero-3-phosphoethanolamine glycerophosphohydrolase (rxn01073_c0), EC 3.1.4.2, 3.1.4.46
   H2O + Glycerophosphoethanolamine => H+ + Glycerol-3-phosphate + Aminoethanol  (cytosol_0)
   Genes: fig|6666666.757262.peg.1293

8. ethanolamine ammonia lyase acetaldehyde forming (rxn00539_c0), EC 4.3.1.7
   Aminoethanol => NH3 + Acetaldehyde  (cytosol_0)
   Genes: fig|6666666.757262.peg.1265